One subsystem of GCF_964240785.1 (pascalaldo/bigg_models_data), a genome-scale metabolic model of an organism or community that the file does not name: 43 reactions and 14 genes.
The model file names no subsystems; reactions are grouped by the subsystem or pathway that their identifiers have in BiGG, VMH, KEGG or MetaCyc, so a group may be only a fragment of its pathway.

reaction | equation | compartment | EC | gene rule | PMID
Adenylate kinase (Inorganic triphosphate) | AMP + Inorganic triphosphate <-> ADP + Diphosphate | cytosol | 2.7.4.3 | CLOINNGCF_964240785_07640 | -
Adenylate kinase (Inorganic triphosphate) | AMP + Inorganic triphosphate <-> ADP + Diphosphate | cytosol | - | CLOINNGCF_964240785_07640 | -
NCAIR synthetase and NCAIR mutase | 5-amino-1-(5-phospho-D-ribosyl)imidazole + ATP + Bicarbonate -> 5-amino-1-(5-phospho-D-ribosyl)imidazole-4-carboxylate + ADP + H+ + Phosphate | cytosol | - | CLOINNGCF_964240785_02250 | -
DTTP cytidine 5'-phosphotransferase | Cytidine + DTTP <-> CMP + DTDP + H+ | cytosol | - | CLOINNGCF_964240785_13800 | -
NAD kinase dTTP | DTTP + NAD+ <-> DTDP + NADP+ + H+ | cytosol | - | CLOINNGCF_964240785_02035 | -
CMP deaminase | CMP + H2O + H+ -> Ammonium + UMP | cytosol | 3.5.4.12 | CLOINNGCF_964240785_13410 | -
CTP synthase  NH3 | ATP + Ammonium + UTP -> ADP + CTP + 2 H+ + Phosphate | cytosol | 6.3.4.2 | CLOINNGCF_964240785_12165 | -
Cytidine kinase (ATP) | ATP + Cytidine -> ADP + CMP + H+ | cytosol | - | CLOINNGCF_964240785_13800 | -
Cytidine kinase (GTP) | Cytidine + GTP -> CMP + GDP + H+ | cytosol | - | CLOINNGCF_964240785_13800 | -
Cytidylate kinase (dCMP,dGTP) | Cytidine + DGTP <-> CMP + DGDP + H+ | cytosol | - | CLOINNGCF_964240785_13800 | -
DATP cytidine 5'-phosphotransferase | Cytidine + DATP -> CMP + DADP + H+ | cytosol | - | CLOINNGCF_964240785_13800 | -
DATP uridine 5'-phosphotransferase | DATP + Uridine -> DADP + UMP + H+ | cytosol | - | CLOINNGCF_964240785_13800 | -
DCTP cytidine 5'-phosphotransferase | Cytidine + DCTP -> CMP + DCDP + H+ | cytosol | - | CLOINNGCF_964240785_13800 | -
DGTP uridine 5'-phosphotransferase | DGTP + Uridine -> DGDP + UMP + H+ | cytosol | - | CLOINNGCF_964240785_13800 | -
Dihydoorotic acid dehydrogenase NAD | (S)-Dihydroorotate + NAD+ -> H+ + NADH + Orotate | cytosol | - | CLOINNGCF_964240785_14720 and CLOINNGCF_964240785_14725 | -
Deoxyribokinase | ATP + Deoxyribose -> 2-Deoxy-D-ribose 5-phosphate + ADP + H+ | cytosol | - | CLOINNGCF_964240785_03650 | -
DTTP uridine 5'-phosphotransferase | DTTP + Uridine -> DTDP + UMP + H+ | cytosol | - | CLOINNGCF_964240785_13800 | -
DUTP cytidine 5'-phosphotransferase | Cytidine + DUTP -> CMP + DUDP + H+ | cytosol | - | CLOINNGCF_964240785_13800 | -
Deoxyuridine phosphorylase | Deoxyuridine + Phosphate <-> 2-Deoxy-D-ribose 1-phosphate + Uracil | cytosol | - | CLOINNGCF_964240785_12510 or CLOINNGCF_964240785_15785 | -
Purine-nucleoside phosphorylase (Deoxyadenosine) | Deoxyadenosine + Phosphate <-> 2-Deoxy-D-ribose 1-phosphate + Adenine | cytosol | - | CLOINNGCF_964240785_15785 | -
Purine-nucleoside phosphorylase (Deoxyguanosine) | Deoxyguanosine + Phosphate <-> 2-Deoxy-D-ribose 1-phosphate + Guanine | cytosol | - | CLOINNGCF_964240785_15785 | -
Purine-nucleoside phosphorylase (Deoxyinosine) | Deoxyinosine + Phosphate <-> 2-Deoxy-D-ribose 1-phosphate + Hypoxanthine | cytosol | - | CLOINNGCF_964240785_15785 | -
Purine-nucleoside phosphorylase (Inosine) | Inosine + Phosphate <-> Hypoxanthine + Alpha-D-Ribose 1-phosphate | cytosol | - | CLOINNGCF_964240785_15785 | -
Purine-nucleoside phosphorylase (Adenosine) | Adenosine + Phosphate <-> Adenine + Alpha-D-Ribose 1-phosphate | cytosol | - | CLOINNGCF_964240785_15785 | -
Purine-nucleoside phosphorylase (Xanthosine) | Phosphate + Xanthosine <-> Alpha-D-Ribose 1-phosphate + Xanthine | cytosol | - | CLOINNGCF_964240785_15785 | -
Pyrimidine-nucleoside phosphorylase (cytosine) | Cytidine + Phosphate <-> Cytosine + Alpha-D-Ribose 1-phosphate | cytosol | - | CLOINNGCF_964240785_12510 | -
DUTP uridine 5'-phosphotransferase | DUTP + Uridine -> DUDP + UMP + H+ | cytosol | - | CLOINNGCF_964240785_13800 | -
5-Methylcytosine aminohydrolase | 5-Methylcytosine + H2O + H+ -> Ammonium + Thymine | cytosol | 3.5.4.1 | CLOINNGCF_964240785_02005 | -
Nucleoside triphosphate pyrophosphorylase (ditp) | DITP(4-) + H2O -> DIMP C10H12N4O7P + Diphosphate + H+ | cytosol | - | CLOINNGCF_964240785_11850 | -
Nucleoside triphosphate pyrophosphorylase (xtp) | H2O + XTP -> Diphosphate + Xanthosine 5'-phosphate + H+ | cytosol | - | CLOINNGCF_964240785_11850 | -
Nucleoside triphosphate pyrophosphorylase (dgtp) | DGTP + H2O -> DGMP + Diphosphate + H+ | cytosol | - | CLOINNGCF_964240785_11850 | -
Nucleoside triphosphate pyrophosphorylase (gtp) | GTP + H2O -> GMP + Diphosphate + H+ | cytosol | - | CLOINNGCF_964240785_11850 | -
Nucleoside triphosphate pyrophosphorylase (utp) | H2O + UTP -> Diphosphate + UMP + H+ | cytosol | - | CLOINNGCF_964240785_11850 | -
Nucleoside triphosphate pyrophosphorylase (itp) | H2O + ITP -> IMP + Diphosphate + H+ | cytosol | - | CLOINNGCF_964240785_11850 | -
Purine-nucleoside phosphorylase (Guanosine) | Guanosine + Phosphate -> Guanine + Alpha-D-Ribose 1-phosphate | cytosol | - | CLOINNGCF_964240785_15785 | -
Pyrimidine-nucleoside phosphorylase (uracil) | Phosphate + Uridine -> Alpha-D-Ribose 1-phosphate + Uracil | cytosol | - | CLOINNGCF_964240785_12510 | -
UTP cytidine 5'-phosphotransferase | Cytidine + UTP -> CMP + UDP + H+ | cytosol | - | CLOINNGCF_964240785_13800 | -
DCTP uridine 5'-phosphotransferase | DCTP + Uridine -> DCDP + UMP + H+ | cytosol | - | CLOINNGCF_964240785_13800 | -
UTP uridine 5'-phosphotransferase | Uridine + UTP -> UDP + UMP + H+ | cytosol | - | CLOINNGCF_964240785_13800 | -
Uridine kinase (ATP:Uridine) | ATP + Uridine -> ADP + UMP + H+ | cytosol | - | CLOINNGCF_964240785_13800 | -
Uridine kinase (GTP:Uridine) | GTP + Uridine -> GDP + UMP + H+ | cytosol | - | CLOINNGCF_964240785_13800 | -
Uridine kinase (ITP:Uridine) | ITP + Uridine -> IDP + UMP + H+ | cytosol | - | CLOINNGCF_964240785_13800 | -
ITP cytidine 5'-phosphotransferase | Cytidine + ITP -> CMP + IDP + H+ | cytosol | - | CLOINNGCF_964240785_12075 | -

Genes: CLOINNGCF_964240785_07640, CLOINNGCF_964240785_02250, CLOINNGCF_964240785_13800, CLOINNGCF_964240785_13410, CLOINNGCF_964240785_12165, CLOINNGCF_964240785_14720, CLOINNGCF_964240785_14725, CLOINNGCF_964240785_03650, CLOINNGCF_964240785_12510, CLOINNGCF_964240785_15785, CLOINNGCF_964240785_02005, CLOINNGCF_964240785_02035, CLOINNGCF_964240785_11850, CLOINNGCF_964240785_12075

Subsystem: Nucleotide Metabolism